One subsystem of pfal_PDHapi_KO (Chenmengpin/computational-biology), a genome-scale metabolic model of Plasmodium falciparum 3D7: 9 reactions and 2 genes.

1. phosphatidicacidphosphatase(C16:0,C16:0)
   H2O + phosphatidicacid(plasmodium,C16:0,C16:0) => diacylglycerol(plasmodium,C16:0,C16:0) + Phosphate  (cytosol)
   Genes: PF3D7_0303200 or PAP2

2. phosphatidicacidphosphatase(C16:0,C18:0)
   H2O + phosphatidicacid(plasmodium,C16:0,C18:0) => diacylglycerol(plasmodium,C16:0,C18:0) + Phosphate  (cytosol)
   Genes: PF3D7_0303200 or PAP2

3. phosphatidicacidphosphatase(C16:0,C18:1)
   H2O + phosphatidicacid(plasmodium,C16:0,C18:1) => diacylglycerol(plasmodium,C16:0,C18:1) + Phosphate  (cytosol)
   Genes: PF3D7_0303200 or PAP2

4. phosphatidicacidphosphatase(C16:0,C18:2)
   phosphatidicacid(plasmodium,C16:0,C18:2) + H2O => diacylglycerol(plasmodium,C16:0,C18:2) + Phosphate  (cytosol)
   Genes: PF3D7_0303200 or PAP2

5. phosphatidicacidphosphatase(C18:0,C18:0)
   H2O + phosphatidicacid(plasmodium,C18:0,C18:0) => diacylglycerol(plasmodium,C18:0,C18:0) + Phosphate  (cytosol)
   Genes: PF3D7_0303200 or PAP2

6. phosphatidicacidphosphatase(C18:0,C18:1)
   H2O + phosphatidicacid(plasmodium,C18:0,C18:1) => diacylglycerol(plasmodium,C18:0,C18:1) + Phosphate  (cytosol)
   Genes: PF3D7_0303200 or PAP2

7. phosphatidicacidphosphatase(C18:1,C18:1)
   H2O + phosphatidicacid(plasmodium,C18:1,C18:1) => diacylglycerol(plasmodium,C18:1,C18:1) + Phosphate  (cytosol)
   Genes: PF3D7_0303200 or PAP2

8. phosphatidicacidphosphatase(C18:1,C18:2)
   phosphatidicacid(plasmodium,C18:1,C18:2) + H2O => diacylglycerol(plasmodium,C18:1,C18:2) + Phosphate  (cytosol)
   Genes: PF3D7_0303200 or PAP2

9. phosphatidicacidphosphatase(C18:2,C18:2)
   phosphatidicacid(plasmodium,C18:2,C18:2) + H2O => diacylglycerol(plasmodium,C18:2,C18:2) + Phosphate  (cytosol)
   Genes: PF3D7_0303200 or PAP2

Subsystem: Phospholipid Biosynthesis;Dolichol metabolism;Utilization of phospholipids